One subsystem of 1531429.0 (lanl/friendlyNets), a genome-scale metabolic model of Berryella intestinalis: 35 reactions and 23 genes.
The model file names no subsystems; reactions are grouped by the subsystem or pathway that their identifiers have in BiGG, VMH, KEGG or MetaCyc, so a group may be only a fragment of its pathway.

- ATP + CMP + H+ ⇌ ADP + CDP in the cytosol. ATP:CMP phosphotransferase (EC 2.7.4.14, 2.7.4.25), encoded by AJC11819.1.
- CDP + trdrd → H2O + dCDP + trdox in the cytosol. 2'-Deoxycytidine diphosphate:oxidized-thioredoxin 2'-oxidoreductase (EC 1.17.4.1), encoded by AJC11418.1 or AJC11417.1.
- dCDP + ATP ⇌ dCTP + ADP in the cytosol. ATP:dCDP phosphotransferase (EC 2.7.4.6), encoded by AJC11627.1.
- 2 H2O + dCTP → PPi + NH3 + H+ + dUMP in the cytosol. dCTP aminohydrolase (dUMP-forming) (EC 3.5.4.30), encoded by AJC11445.1.
- ATP + H+ + dUMP ⇌ ADP + dUDP in the cytosol. ATP:dUMP phosphotransferase (EC 2.7.4.4, 2.7.4.9), encoded by AJC11687.1.
- dUDP + ATP ⇌ dUTP + ADP in the cytosol. ATP:dUDP phosphotransferase (EC 2.7.4.6), encoded by AJC11627.1.
- H2O + dUTP → PPi + 2 H+ + dUMP in the cytosol. dUTP nucleotidohydrolase (EC 3.6.1.19, 3.6.1.23), encoded by AJC11981.1.
- H2O + dUMP → Deoxyuridine + Phosphate in the cytosol. 2'-Deoxyuridine 5'-monophosphate phosphohydrolase (EC 3.1.3.5), encoded by AJC12540.1.
- 5-10-Methylenetetrahydrofolate + dUMP + FADH2 → FAD + H+ + Tetrahydrofolate + dTMP in the cytosol. 5,10-methylenetetrahydrofolate,NADPH:dUMP C-methyltransferase (EC 2.1.1.148), no gene assigned.
- dTMP + H2O → Thymidine + Phosphate in the cytosol. Thymidylate 5'-phosphohydrolase (EC 3.1.3.35, 3.1.3.5), encoded by AJC12540.1.
- ATP + H+ + dTMP ⇌ ADP + dTDP in the cytosol. ATP:dTMP phosphotransferase (EC 2.7.4.12, 2.7.4.13, 2.7.4.9), encoded by AJC11687.1.
- ATP + dTDP ⇌ ADP + TTP in the cytosol. ATP:dTDP phosphotransferase (EC 2.7.4.6), encoded by AJC11627.1.
- dCMP + ATP + H+ ⇌ ADP + dCDP in the cytosol. ATP:dCMP phosphotransferase (EC 2.7.4.14, 2.7.4.25), encoded by AJC11819.1.
- NADPH + H+ + trdox ⇌ NADP + trdrd in the cytosol. NADPH:oxidized-thioredoxin oxidoreductase (EC 1.6.4.5, 1.8.1.9), encoded by AJC12149.1 or AJC11778.1.
- trdrd + CTP → trdox + H2O + dCTP in the cytosol. 2'-Deoxyuridine 5'-triphosphate:oxydized-thioredoxin 2'-oxidoreductase (EC 1.17.4.2), encoded by AJC11776.1.
- UTP + trdrd → H2O + dUTP + trdox in the cytosol. 2'-Deoxyuridine 5'-triphosphate:oxydized-thioredoxin 2'-oxidoreductase (EC 1.17.4.2), encoded by AJC11776.1.
- UDP + trdrd → H2O + dUDP + trdox in the cytosol. 2'-Deoxyuridine 5'-diphosphate:oxidized-thioredoxin 2'-oxidoreductase (EC 1.17.4.1), encoded by AJC11418.1 or AJC11417.1.
- ATP + CDP ⇌ ADP + CTP in the cytosol. ATP:CDP phosphotransferase (EC 2.7.4.6), encoded by AJC11627.1.
- H2O + CTP → PPi + CMP + 2 H+ in the cytosol. CTP diphosphohydrolase (diphosphate-forming) (EC 3.6.1.-, 3.6.1.65, 3.6.1.8), encoded by AJC12448.1.
- 2'-Deoxy-5-hydroxymethylcytidine-5'-diphosphate + ATP → 2'-Deoxy-5-hydroxymethylcytidine-5'-triphosphate + ADP in the cytosol. ATP:2'-deoxy-5-hydroxymethylcytidine-5'-diphosphate phosphotransferase (EC 2.7.4.6), encoded by AJC11627.1.
- H2O + dCMP → Deoxycytidine + Phosphate in the cytosol. 2'-Deoxycytidine 5'-monophosphate phosphohydrolase (EC 3.1.3.-, 3.1.3.5), encoded by AJC12540.1.
- H2O + H+ + dCMP → dUMP + NH3 in the cytosol. dCMP aminohydrolase (EC 3.5.4.12), encoded by AJC11517.1.
- S-Dihydroorotate + H2O ⇌ N-Carbamoyl-L-aspartate + H+ in the cytosol. (S)-Dihydroorotate amidohydrolase (EC 3.5.2.3), encoded by AJC11935.1.
- H2O + CMP → Cytidine + Phosphate in the cytosol. Cytidine-5'-monophosphate phosphohydrolase (EC 3.1.3.5, 3.1.3.91), encoded by AJC12540.1.
- Uracil + PRPP → PPi + H+ + UMP in the cytosol. UMP:diphosphate phospho-alpha-D-ribosyltransferase (EC 2.4.2.9), encoded by AJC11933.1 and AJC11516.1.
- H2O + UMP → Uridine + Phosphate in the cytosol. Uridine 5'-monophosphate phosphohydrolase (EC 3.1.3.5), encoded by AJC12540.1.
- ATP + H+ + UMP ⇌ ADP + UDP in the cytosol. ATP:UMP phosphotransferase (EC 2.7.4.14, 2.7.4.22, 2.7.4.4), encoded by AJC11737.1.
- L-Aspartate + Carbamoylphosphate → Phosphate + H+ + N-Carbamoyl-L-aspartate in the cytosol. Carbamoyl-phosphate:L-aspartate carbamoyltransferase (EC 2.1.3.2), encoded by AJC11934.1.
- NAD + S-Dihydroorotate ⇌ NADH + H+ + Orotate in the cytosol. (S)-dihydroorotate:NAD+ oxidoreductase (EC 1.3.1.14, 1.3.3.2), encoded by AJC11937.1 or AJC11936.1.
- Orotate + PRPP → PPi + H+ + Orotidylic acid in the cytosol. Orotidine-5'-phosphate:diphosphate phospho-alpha-D-ribosyl-transferase (EC 2.4.2.10), encoded by AJC11728.1.
- Orotidylic acid + H+ → UMP + CO2 in the cytosol. orotidine-5'-phosphate carboxy-lyase (UMP-forming) (EC 4.1.1.23), encoded by AJC11938.1.
- ATP + UDP ⇌ ADP + UTP in the cytosol. ATP:UDP phosphotransferase (EC 2.7.4.6), encoded by AJC11627.1.
- H2O + UTP → PPi + 2 H+ + UMP in the cytosol. Uridine triphosphate pyrophosphohydrolase (EC 3.6.1.19, 3.6.1.8), encoded by AJC12448.1.
- H2O + ATP + L-Glutamine + UTP → ADP + Phosphate + L-Glutamate + CTP + 2 H+ in the cytosol. UTP:L-glutamine amido-ligase (ADP-forming) (EC 6.3.4.2), encoded by AJC12331.1.
- ATP + NH3 + UTP → ADP + Phosphate + CTP + 2 H+ in the cytosol. UTP:ammonia ligase(ADP-forming) (EC 6.3.4.2), encoded by AJC12331.1.

Subsystem: Pyrimidine metabolism